SRR9221950.asm1 (Gibbons-Lab/2021_microbiome_course_data): Glycerophospholipid metabolism
Organism: an organism or community that the file does not name
107 reactions and 21 genes.
The model file names no subsystems; reactions are grouped by the subsystem or pathway that their identifiers have in BiGG, VMH, KEGG or MetaCyc, so a group may be only a fragment of its pathway.

reaction | equation | compartment | EC | gene rule | PMID
Acyl-(acyl carrier protein):phosphate acyltransferase (C12:0) | Dodecanoyl-ACP (n-C12:0ACP) + H+ + Phosphate -> Acyl carrier protein + Dodecanoly-phosphate (n-C12:0) | cytosol | - | k79_117_40 or (k79_117_40 and k79_143_15) | -
Acyl-phosphate:glycerol-3-phosphate acyltransferase (C12:0) | Dodecanoly-phosphate (n-C12:0) + Glycerol 3-phosphate -> 1-dodecanoyl-sn-glycerol 3-phosphate + H+ + Phosphate | cytosol | - | k79_136_109 | -
1-tetradecanoyl-sn-glycerol 3-phosphate O-acyltransferase (n-C12:0) | 1-dodecanoyl-sn-glycerol 3-phosphate + Dodecanoyl-ACP (n-C12:0ACP) -> Acyl carrier protein + 1,2-didodecanoyl-sn-glycerol 3-phosphate | cytosol | 2.3.1.51 | k79_117_106 | -
CDP-diacylglycerol synthetase (n-C12:0) | CTP + H+ + 1,2-didodecanoyl-sn-glycerol 3-phosphate -> CDP-1,2-didodecanoylglycerol + Diphosphate | cytosol | 2.7.7.41 | k79_108_13 | -
Phosphatidylglycerol synthase (n-C12:0) | CDP-1,2-didodecanoylglycerol + Glycerol 3-phosphate -> CMP + H+ + Phosphatidylglycerophosphate (didodecanoyl, n-C12:0) | cytosol | 2.7.8.5 | k79_12_30 | -
Phosphatidylglycerol phosphate phosphatase (n-C14:0) | H2O + Phosphatidylglycerophosphate (didodecanoyl, n-C12:0) -> Phosphatidylglycerol (didodecanoyl, n-C12:0) + Phosphate | cytosol | 3.1.3.27 | k79_128_95 | -
Phosphatidylserine syntase (n-C12:0) | CDP-1,2-didodecanoylglycerol + L-Serine -> CMP + H+ + Phosphatidylserine (didodecanoyl, n-C12:0) | cytosol | 2.7.8.8 | - | -
Phosphatidylserine decarboxylase (n-C12:0) | H+ + Phosphatidylserine (didodecanoyl, n-C12:0) -> CO2 + Phosphatidylethanolamine (didodecanoyl, n-C12:0) | cytosol | 4.1.1.65 | - | -
Phosphatidate phosphatase (n-C12:0) | H2O + 1,2-didodecanoyl-sn-glycerol 3-phosphate -> 1,2-Diacyl-sn-glycerol (didodecanoyl, n-C12:0) + Phosphate | cytosol | - | k79_128_95 | -
Diacylglycerol kinase (n-C12:0) | 1,2-Diacyl-sn-glycerol (didodecanoyl, n-C12:0) + ATP -> ADP + H+ + 1,2-didodecanoyl-sn-glycerol 3-phosphate | cytosol | - | k79_136_102 | -
Acyl-(acyl carrier protein):phosphate acyltransferase (C14:1) | H+ + Phosphate + Cis-tetradec-7-enoyl-[acyl-carrier protein] (n-C14:1) -> Acyl carrier protein + Tetradecanoyl-phosphate (n-C14:1) | cytosol | - | k79_117_40 or (k79_117_40 and k79_143_15) | -
Acyl-phosphate:glycerol-3-phosphate acyltransferase (C14:1) | Glycerol 3-phosphate + Tetradecanoyl-phosphate (n-C14:1) -> 1-tetradec-7-enoyl-sn-glycerol 3-phosphate + H+ + Phosphate | cytosol | - | k79_136_109 | -
1-tetradec-7-enoyl-sn-glycerol 3-phosphate O-acyltransferase (n-C14:1) | 1-tetradec-7-enoyl-sn-glycerol 3-phosphate + Cis-tetradec-7-enoyl-[acyl-carrier protein] (n-C14:1) -> Acyl carrier protein + 1,2-ditetradec-7-enoyl-sn-glycerol 3-phosphate | cytosol | 2.3.1.51 | k79_117_106 | -
CDP-diacylglycerol synthetase (n-C14:1) | CTP + H+ + 1,2-ditetradec-7-enoyl-sn-glycerol 3-phosphate -> CDP-1,2-ditetradec-7-enoylglycerol + Diphosphate | cytosol | 2.7.7.41 | k79_108_13 | -
Phosphatidylglycerol synthase (n-C14:1) | CDP-1,2-ditetradec-7-enoylglycerol + Glycerol 3-phosphate -> CMP + H+ + Phosphatidylglycerophosphate (ditetradec-7-enoyl, n-C14:1) | cytosol | - | k79_12_30 | -
Phosphatidylglycerol phosphate phosphatase (n-C14:1) | H2O + Phosphatidylglycerophosphate (ditetradec-7-enoyl, n-C14:1) -> Phosphatidylglycerol (ditetradec-7-enoyl, n-C14:1) + Phosphate | cytosol | - | k79_128_95 | -
Phosphatidylserine syntase (n-C14:1) | CDP-1,2-ditetradec-7-enoylglycerol + L-Serine -> CMP + H+ + Phosphatidylserine (ditetradec-7-enoyl, n-C14:1) | cytosol | - | - | -
Phosphatidylserine decarboxylase (n-C14:1) | H+ + Phosphatidylserine (ditetradec-7-enoyl, n-C14:1) -> CO2 + Phosphatidylethanolamine (ditetradec-7-enoyl, n-C14:1) | cytosol | - | - | -
Phosphatidate phosphatase (n-C14:1) | H2O + 1,2-ditetradec-7-enoyl-sn-glycerol 3-phosphate -> 1,2-Diacyl-sn-glycerol (ditetradec-7-enoyl, n-C14:1) + Phosphate | cytosol | - | k79_128_95 | -
Diacylglycerol kinase (n-C14:1) | 1,2-Diacyl-sn-glycerol (ditetradec-7-enoyl, n-C14:1) + ATP -> ADP + H+ + 1,2-ditetradec-7-enoyl-sn-glycerol 3-phosphate | cytosol | - | k79_136_102 | -
Acyl-(acyl carrier protein):phosphate acyltransferase (C16:1) | H+ + Cis-hexadec-9-enoyl-[acyl-carrier protein] (n-C16:1) + Phosphate -> Acyl carrier protein + Hexadecanoyl-phosphate (n-C16:1) | cytosol | - | k79_117_40 or (k79_117_40 and k79_143_15) | -
Acyl-phosphate:glycerol-3-phosphate acyltransferase (C16:1) | Glycerol 3-phosphate + Hexadecanoyl-phosphate (n-C16:1) -> 1-hexadec-9-enoyl-sn-glycerol 3-phosphate + H+ + Phosphate | cytosol | - | k79_136_109 | -
1-hexadec-7-enoyl-sn-glycerol 3-phosphate O-acyltransferase (n-C16:1) | 1-hexadec-9-enoyl-sn-glycerol 3-phosphate + Cis-hexadec-9-enoyl-[acyl-carrier protein] (n-C16:1) -> Acyl carrier protein + 1,2-dihexadec-9-enoyl-sn-glycerol 3-phosphate | cytosol | 2.3.1.51 | k79_117_106 | -
CDP-diacylglycerol synthetase (n-C16:1) | CTP + H+ + 1,2-dihexadec-9-enoyl-sn-glycerol 3-phosphate -> CDP-1,2-dihexadec-9-enoylglycerol + Diphosphate | cytosol | 2.7.7.41 | k79_108_13 | -
Phosphatidylglycerol synthase (n-C16:1) | CDP-1,2-dihexadec-9-enoylglycerol + Glycerol 3-phosphate -> CMP + H+ + Phosphatidylglycerophosphate (dihexadec-9-enoyl, n-C16:1) | cytosol | 2.7.8.5 | k79_12_30 | -
Phosphatidylglycerol phosphate phosphatase (n-C16:1) | H2O + Phosphatidylglycerophosphate (dihexadec-9-enoyl, n-C16:1) -> Phosphatidylglycerol (dihexadec-9-enoyl, n-C16:1) + Phosphate | cytosol | 3.1.3.27 | k79_128_95 | -
Phosphatidylserine syntase (n-C16:1) | CDP-1,2-dihexadec-9-enoylglycerol + L-Serine -> CMP + H+ + Phosphatidylserine (dihexadec-9-enoyl, n-C16:1) | cytosol | 2.7.8.8 | - | -
Phosphatidylserine decarboxylase (n-C16:1) | H+ + Phosphatidylserine (dihexadec-9-enoyl, n-C16:1) -> CO2 + Phosphatidylethanolamine (dihexadec-9enoyl, n-C16:1) | cytosol | 4.1.1.65 | - | -
Phosphatidate phosphatase (n-C16:1) | H2O + 1,2-dihexadec-9-enoyl-sn-glycerol 3-phosphate -> 1,2-Diacyl-sn-glycerol (dihexadec-9-enoyl, n-C16:1) + Phosphate | cytosol | - | k79_128_95 | -
Diacylglycerol kinase (n-C16:1) | 1,2-Diacyl-sn-glycerol (dihexadec-9-enoyl, n-C16:1) + ATP -> ADP + H+ + 1,2-dihexadec-9-enoyl-sn-glycerol 3-phosphate | cytosol | - | k79_136_102 | -
Aldose reductase (acetol) | Acetol cytosol + H+ + NADH -> (R)-Propane-1,2-diol + NAD+ | cytosol | - | k79_10_30 | -
Glycerol 3 phosphate dehydrogenase  NAD | Dihydroxyacetone phosphate + H+ + NADH <-> Glycerol 3-phosphate + NAD+ | cytosol | 1.1.1.8, 1.1.1.94 | k79_117_81 or k79_7_41 | -
Glycerol-3-phosphate acyltransferase (C12:0) | Dodecanoyl-ACP (n-C12:0ACP) + Glycerol 3-phosphate -> 1-dodecanoyl-sn-glycerol 3-phosphate + Acyl carrier protein | cytosol | 2.3.1.15 | k79_117_40 or k79_143_15 | -
Glycerol-3-phosphate acyltransferase (C14:1) | Glycerol 3-phosphate + Cis-tetradec-7-enoyl-[acyl-carrier protein] (n-C14:1) -> 1-tetradec-7-enoyl-sn-glycerol 3-phosphate + Acyl carrier protein | cytosol | 2.3.1.15 | k79_143_15 | -
Glycerol-3-phosphate acyltransferase (C16:1) | Glycerol 3-phosphate + Cis-hexadec-9-enoyl-[acyl-carrier protein] (n-C16:1) -> 1-hexadec-9-enoyl-sn-glycerol 3-phosphate + Acyl carrier protein | cytosol | 2.3.1.15 | k79_117_40 or k79_143_15 | -
Phosphatidylglycerol synthase (n-C14:0) | CDP-1,2-ditetradecanoylglycerol + Glycerol 3-phosphate -> CMP + H+ + Phosphatidylglycerophosphate (ditetradecanoyl, n-C14:0) | cytosol | - | k79_12_30 | -
Phosphatidylglycerol phosphate phosphatase (n-C14:0) | H2O + Phosphatidylglycerophosphate (ditetradecanoyl, n-C14:0) -> Phosphatidylglycerol (ditetradecanoyl, n-C14:0) + Phosphate | cytosol | - | k79_128_95 | -
Phosphatidylglycerol synthase (n-C16:0) | CDP-1,2-dihexadecanoylglycerol + Glycerol 3-phosphate -> CMP + H+ + Phosphatidylglycerophosphate (dihexadecanoyl, n-C16:0) | cytosol | 2.7.8.5 | k79_12_30 | -
Phosphatidylglycerol phosphate phosphatase (n-C16:0) | H2O + Phosphatidylglycerophosphate (dihexadecanoyl, n-C16:0) -> Phosphatidylglycerol (dihexadecanoyl, n-C16:0) + Phosphate | cytosol | 3.1.3.27 | k79_128_95 | -
Cardiolipin synthase (n-C16:0) | 2 Phosphatidylglycerol (dihexadecanoyl, n-C16:0) <-> Cardiolipin (tetrahexadecanoyl, n-C16:0) + Glycerol | cytosol | - | k79_88_13 or k79_9_60 | -
Phosphatidylglycerol synthase (n-C18:0) | CDP-1,2-dioctadecanoylglycerol + Glycerol 3-phosphate -> CMP + H+ + Phosphatidylglycerophosphate (dioctadecanoyl, n-C18:0) | cytosol | 2.7.8.5 | k79_12_30 | -
Phosphatidylglycerol phosphate phosphatase (n-C18:0) | H2O + Phosphatidylglycerophosphate (dioctadecanoyl, n-C18:0) -> Phosphatidylglycerol (dioctadecanoyl, n-C18:0) + Phosphate | cytosol | 3.1.3.27 | k79_128_95 | -
Phosphatidylglycerol synthase (n-C18:1) | CDP-1,2-dioctadec-11-enoylglycerol + Glycerol 3-phosphate -> CMP + H+ + Phosphatidylglycerophosphate (dioctadec-11-enoyl, n-C18:1) | cytosol | 2.7.8.5 | k79_12_30 | -
Phosphatidylglycerol phosphate phosphatase (n-C18:1) | H2O + Phosphatidylglycerophosphate (dioctadec-11-enoyl, n-C18:1) -> Phosphatidylglycerol (dioctadec-11-enoyl, n-C18:1) + Phosphate | cytosol | 3.1.3.27 | k79_128_95 | -
Glycerophosphodiester phosphodiesterase (Glycerophosphocholine) | Sn-Glycero-3-phosphocholine + H2O -> Choline + Glycerol 3-phosphate + H+ | cytosol | 3.1.4.2, 3.1.4.46 | k79_134_11 or k79_9_17 | -
Glycerophosphodiester phosphodiesterase (Glycerophosphocholine) | Sn-Glycero-3-phosphocholine + H2O -> Choline + Glycerol 3-phosphate + H+ | periplasm | 3.1.4.2, 3.1.4.46 | k79_9_17 | -
Glycerophosphodiester phosphodiesterase (Glycerophosphoserine) | Glycerophosphoserine + H2O -> Glycerol 3-phosphate + H+ + L-Serine | cytosol | 3.1.4.46 | k79_134_11 or k79_9_17 | -
Glycerophosphodiester phosphodiesterase (Glycerophosphoserine) | Glycerophosphoserine + H2O -> Glycerol 3-phosphate + H+ + L-Serine | periplasm | 3.1.4.46 | k79_9_17 | -
Glycerophosphodiester phosphodiesterase (Glycerophosphoglycerol) | Glycerophosphoglycerol + H2O -> Glycerol 3-phosphate + Glycerol + H+ | cytosol | 3.1.4.46 | k79_134_11 or k79_9_17 | -
Glycerophosphodiester phosphodiesterase (Glycerophosphoinositol) | Sn-Glycero-3-phospho-1-inositol + H2O -> Glycerol 3-phosphate + H+ + Myo-Inositol | cytosol | 3.1.4.44 | k79_134_11 or k79_83_21 or k79_9_17 | -
Glycerophosphodiester phosphodiesterase (Glycerophosphoinositol) | Sn-Glycero-3-phospho-1-inositol + H2O -> Glycerol 3-phosphate + H+ + Myo-Inositol | periplasm | 3.1.4.44 | k79_9_17 | -
Lysophospholipase L2 (2-acylglycerophosphotidate, n-C14:1) | 2-tetradec-7-enoyl-sn-glycerol 3-phosphate + H2O -> Glycerol 3-phosphate + 2 H+ + Tetradecenoate (n-C14:1) | cytosol | 3.1.1.5 | - | -
Lysophospholipase L2 (2-acylglycerophosphotidate, n-C16:1) | 2-hexadec-9-enoyl-sn-glycerol 3-phosphate + H2O -> Glycerol 3-phosphate + 2 H+ + Hexadecenoate (n-C16:1) | cytosol | - | - | -
Lysophospholipase L2 (2-acylglycerophosphoethanolamine, n-C14:1) | 2-Acyl-sn-glycero-3-phosphoethanolamine (n-C14:1) + H2O -> Sn-Glycero-3-phosphoethanolamine + H+ + Tetradecenoate (n-C14:1) | cytosol | - | - | -
Glycerophosphodiester phosphodiesterase (Glycerophosphoethanolamine) | Sn-Glycero-3-phosphoethanolamine + H2O -> Ethanolamine + Glycerol 3-phosphate + H+ | cytosol | 3.1.4.2, 3.1.4.46 | k79_134_11 or k79_9_17 | -
Lysophospholipase L2 (2-acylglycerophosphoethanolamine, n-C16:1) | 2-Acyl-sn-glycero-3-phosphoethanolamine (n-C16:1) + H2O -> Sn-Glycero-3-phosphoethanolamine + H+ + Hexadecenoate (n-C16:1) | cytosol | - | - | -
Phosphatidylglycerol phosphate phosphatase (periplasm, n-C14:0) | H2O + Phosphatidylglycerophosphate (didodecanoyl, n-C12:0) -> Phosphatidylglycerol (didodecanoyl, n-C12:0) + Phosphate | periplasm | 3.1.3.27 | k79_128_95 | -
Cardiolipin synthase (periplasmic, n-C12:0) | 2 Phosphatidylglycerol (didodecanoyl, n-C12:0) <-> Cardiolipin (tetradodecanoyl, n-C12:0) + Glycerol | periplasm | - | k79_16_112 or k79_64_50 or k79_88_13 or k79_9_60 | -
Cardiolipin hydrolase (periplasm, n-C12:0) | Cardiolipin (tetradodecanoyl, n-C12:0) + H2O -> H+ + 1,2-didodecanoyl-sn-glycerol 3-phosphate + Phosphatidylglycerol (didodecanoyl, n-C12:0) | periplasm | - | - | -
Phosphatidate phosphatase (periplasmic, n-C12:0) | H2O + 1,2-didodecanoyl-sn-glycerol 3-phosphate -> 1,2-Diacyl-sn-glycerol (didodecanoyl, n-C12:0) + Phosphate | periplasm | - | k79_128_95 | -
Phospholipase A2 (phosphatidylglycerol, n-C12:0) (periplasm) | H2O + Phosphatidylglycerol (didodecanoyl, n-C12:0) -> 1-Acyl-sn-glycero-3-phosphoglycerol (n-C12:0) + Dodecanoate (n-C12:0) + H+ | periplasm | - | - | -
Lysophospholipase L1 (2-acylglycerophosphoglycerol, n-C12:0) (periplasm) | 1-Acyl-sn-glycero-3-phosphoglycerol (n-C12:0) + H2O -> Dodecanoate (n-C12:0) + Glycerophosphoglycerol + H+ | periplasm | - | - | -
Glycerophosphodiester phosphodiesterase (Glycerophosphoglycerol) | Glycerophosphoglycerol + H2O -> Glycerol 3-phosphate + Glycerol + H+ | periplasm | 3.1.4.46 | k79_9_17 | -
Cardiolipin synthase (periplasmic, n-C14:0) | 2 Phosphatidylglycerol (ditetradecanoyl, n-C14:0) <-> Cardiolipin (tetratetradecanoyl, n-C14:0) + Glycerol | periplasm | - | k79_16_112 or k79_64_50 or k79_88_13 or k79_9_60 | -
Cardiolipin hydrolase (periplasm, n-C14:0) | Cardiolipin (tetratetradecanoyl, n-C14:0) + H2O -> H+ + 1,2-ditetradecanoyl-sn-glycerol 3-phosphate + Phosphatidylglycerol (ditetradecanoyl, n-C14:0) | periplasm | - | - | -
Phosphatidate phosphatase (periplasmic, n-C14:0) | H2O + 1,2-ditetradecanoyl-sn-glycerol 3-phosphate -> 1,2-Diacyl-sn-glycerol (ditetradecanoyl, n-C14:0) + Phosphate | periplasm | - | k79_128_95 | -
Cardiolipin synthase (periplasmic, n-C14:1) | 2 Phosphatidylglycerol (ditetradec-7-enoyl, n-C14:1) <-> Cardiolipin (tetratetradec-7-enoyl, n-C14:1) + Glycerol | periplasm | - | k79_16_112 or k79_64_50 or k79_88_13 or k79_9_60 | -
Cardiolipin hydrolase (periplasm, n-C14:1) | Cardiolipin (tetratetradec-7-enoyl, n-C14:1) + H2O -> H+ + 1,2-ditetradec-7-enoyl-sn-glycerol 3-phosphate + Phosphatidylglycerol (ditetradec-7-enoyl, n-C14:1) | periplasm | - | - | -
Phosphatidate phosphatase (periplasmic, n-C14:1) | H2O + 1,2-ditetradec-7-enoyl-sn-glycerol 3-phosphate -> 1,2-Diacyl-sn-glycerol (ditetradec-7-enoyl, n-C14:1) + Phosphate | periplasm | - | k79_128_95 | -
Phospholipase A1 (phosphatidate, n-C14:1) (periplasm) | H2O + 1,2-ditetradec-7-enoyl-sn-glycerol 3-phosphate -> 2-tetradec-7-enoyl-sn-glycerol 3-phosphate + Tetradecenoate (n-C14:1) | periplasm | 3.1.1.32 | - | -
Cardiolipin synthase (periplasmic, n-C16:0) | 2 Phosphatidylglycerol (dihexadecanoyl, n-C16:0) <-> Cardiolipin (tetrahexadecanoyl, n-C16:0) + Glycerol | periplasm | - | k79_16_112 or k79_64_50 or k79_88_13 or k79_9_60 | -
Cardiolipin hydrolase (periplasm, n-C16:0) | Cardiolipin (tetrahexadecanoyl, n-C16:0) + H2O -> H+ + 1,2-dihexadecanoyl-sn-glycerol 3-phosphate + Phosphatidylglycerol (dihexadecanoyl, n-C16:0) | periplasm | - | - | -
Phosphatidate phosphatase (periplasmic, n-C16:0) | H2O + 1,2-dihexadecanoyl-sn-glycerol 3-phosphate -> 1,2-Diacyl-sn-glycerol (dihexadecanoyl, n-C16:0) + Phosphate | periplasm | 3.1.3.4 | k79_128_95 | -
Cardiolipin synthase (periplasmic, n-C16:1) | 2 Phosphatidylglycerol (dihexadec-9-enoyl, n-C16:1) <-> Cardiolipin (tetrahexadec-9-enoyl, n-C16:1) + Glycerol | periplasm | - | k79_16_112 or k79_64_50 or k79_88_13 or k79_9_60 | -
Cardiolipin hydrolase (periplasm, n-C16:1) | Cardiolipin (tetrahexadec-9-enoyl, n-C16:1) + H2O -> H+ + 1,2-dihexadec-9-enoyl-sn-glycerol 3-phosphate + Phosphatidylglycerol (dihexadec-9-enoyl, n-C16:1) | periplasm | - | - | -
Phosphatidate phosphatase (periplasmic, n-C16:1) | H2O + 1,2-dihexadec-9-enoyl-sn-glycerol 3-phosphate -> 1,2-Diacyl-sn-glycerol (dihexadec-9-enoyl, n-C16:1) + Phosphate | periplasm | - | k79_128_95 | -
Phospholipase A1 (phosphatidate, n-C16:1) (periplasm) | H2O + 1,2-dihexadec-9-enoyl-sn-glycerol 3-phosphate -> 2-hexadec-9-enoyl-sn-glycerol 3-phosphate + Hexadecenoate (n-C16:1) | periplasm | - | - | -
Cardiolipin synthase (periplasmic, n-C18:0) | 2 Phosphatidylglycerol (dioctadecanoyl, n-C18:0) <-> Cardiolipin (tetraoctadecanoyl, n-C18:0) + Glycerol | periplasm | - | k79_16_112 or k79_64_50 or k79_88_13 or k79_9_60 | -
Cardiolipin hydrolase (periplasm, n-C18:0) | Cardiolipin (tetraoctadecanoyl, n-C18:0) + H2O -> H+ + 1,2-dioctadecanoyl-sn-glycerol 3-phosphate + Phosphatidylglycerol (dioctadecanoyl, n-C18:0) | periplasm | - | - | -
Phosphatidate phosphatase (periplasmic, n-C18:0) | H2O + 1,2-dioctadecanoyl-sn-glycerol 3-phosphate -> 1,2-Diacyl-sn-glycerol (dioctadecanoyl, n-C18:0) + Phosphate | periplasm | - | k79_128_95 | -
Cardiolipin synthase (periplasmic, n-C18:1) | 2 Phosphatidylglycerol (dioctadec-11-enoyl, n-C18:1) <-> Cardiolipin (tetraoctadec-11-enoyl, n-C18:1) + Glycerol | periplasm | - | k79_16_112 or k79_64_50 or k79_88_13 or k79_9_60 | -
Cardiolipin hydrolase (periplasm, n-C18:1) | Cardiolipin (tetraoctadec-11-enoyl, n-C18:1) + H2O -> H+ + 1,2-dioctadec-11-enoyl-sn-glycerol 3-phosphate + Phosphatidylglycerol (dioctadec-11-enoyl, n-C18:1) | periplasm | - | - | -
Phosphatidate phosphatase (periplasmic, n-C18:1) | H2O + 1,2-dioctadec-11-enoyl-sn-glycerol 3-phosphate -> 1,2-Diacyl-sn-glycerol (dioctadec-11-enoyl, n-C18:1) + Phosphate | periplasm | - | k79_128_95 | -
Phosphatidylglycerol phosphate phosphatase (periplasm, n-C14:0) | H2O + Phosphatidylglycerophosphate (ditetradecanoyl, n-C14:0) -> Phosphatidylglycerol (ditetradecanoyl, n-C14:0) + Phosphate | periplasm | - | k79_128_95 | -
Phosphatidylglycerol phosphate phosphatase (periplasm, n-C14:1) | H2O + Phosphatidylglycerophosphate (ditetradec-7-enoyl, n-C14:1) -> Phosphatidylglycerol (ditetradec-7-enoyl, n-C14:1) + Phosphate | periplasm | - | k79_128_95 | -
Phosphatidylglycerol phosphate phosphatase (periplasm, n-C16:0) | H2O + Phosphatidylglycerophosphate (dihexadecanoyl, n-C16:0) -> Phosphatidylglycerol (dihexadecanoyl, n-C16:0) + Phosphate | periplasm | 3.1.3.27 | k79_128_95 | -
Phosphatidylglycerol phosphate phosphatase (periplasm, n-C16:1) | H2O + Phosphatidylglycerophosphate (dihexadec-9-enoyl, n-C16:1) -> Phosphatidylglycerol (dihexadec-9-enoyl, n-C16:1) + Phosphate | periplasm | 3.1.3.27 | k79_128_95 | -
Phosphatidylglycerol phosphate phosphatase (periplasm, n-C18:0) | H2O + Phosphatidylglycerophosphate (dioctadecanoyl, n-C18:0) -> Phosphatidylglycerol (dioctadecanoyl, n-C18:0) + Phosphate | periplasm | 3.1.3.27 | k79_128_95 | -
Phosphatidylglycerol phosphate phosphatase (periplasm, n-C18:1) | H2O + Phosphatidylglycerophosphate (dioctadec-11-enoyl, n-C18:1) -> Phosphatidylglycerol (dioctadec-11-enoyl, n-C18:1) + Phosphate | periplasm | 3.1.3.27 | k79_128_95 | -
Phospholipase A1 (phosphatidylethanolamine, n-C14:1) (periplasm) | H2O + Phosphatidylethanolamine (ditetradec-7-enoyl, n-C14:1) -> 2-Acyl-sn-glycero-3-phosphoethanolamine (n-C14:1) + H+ + Tetradecenoate (n-C14:1) | periplasm | - | - | -
Phospholipase A1 (phosphatidylethanolamine, n-C16:1) (periplasm) | H2O + Phosphatidylethanolamine (dihexadec-9enoyl, n-C16:1) -> 2-Acyl-sn-glycero-3-phosphoethanolamine (n-C16:1) + H+ + Hexadecenoate (n-C16:1) | periplasm | - | - | -
Phospholipase A2 (phosphatidylethanolamine, n-C12:0) (periplasm) | H2O + Phosphatidylethanolamine (didodecanoyl, n-C12:0) -> 1-Acyl-sn-glycero-3-phosphoethanolamine (n-C12:0) + Dodecanoate (n-C12:0) + H+ | periplasm | - | - | -
Lysophospholipase L1 (2-acylglycerophosphoethanolamine, n-C12:0) (periplasm) | 1-Acyl-sn-glycero-3-phosphoethanolamine (n-C12:0) + H2O -> Dodecanoate (n-C12:0) + Sn-Glycero-3-phosphoethanolamine + H+ | periplasm | - | - | -
Glycerophosphodiester phosphodiesterase (Glycerophosphoethanolamine) | Sn-Glycero-3-phosphoethanolamine + H2O -> Ethanolamine + Glycerol 3-phosphate + H+ | periplasm | 3.1.4.2, 3.1.4.46 | k79_9_17 | -
Sulfite reductase | 5 H+ + 3 NADH + Sulfite -> 3 H2O + Hydrogen sulfide + 3 NAD+ | cytosol | - | k79_144_87 and k79_144_88 and k79_144_89 | -
Diacylglycerol kinase (n-C14:0) | 1,2-Diacyl-sn-glycerol (ditetradecanoyl, n-C14:0) + ATP -> ADP + H+ + 1,2-ditetradecanoyl-sn-glycerol 3-phosphate | cytosol | - | k79_136_102 | -
CDP-diacylglycerol synthetase (n-C14:0) | CTP + H+ + 1,2-ditetradecanoyl-sn-glycerol 3-phosphate -> CDP-1,2-ditetradecanoylglycerol + Diphosphate | cytosol | 2.7.7.41 | k79_108_13 | -
Phosphatidate phosphatase (n-C14:0) | H2O + 1,2-ditetradecanoyl-sn-glycerol 3-phosphate -> 1,2-Diacyl-sn-glycerol (ditetradecanoyl, n-C14:0) + Phosphate | cytosol | - | k79_128_95 | -
Diacylglycerol kinase (n-C16:0) | 1,2-Diacyl-sn-glycerol (dihexadecanoyl, n-C16:0) + ATP -> ADP + H+ + 1,2-dihexadecanoyl-sn-glycerol 3-phosphate | cytosol | 2.7.1.107 | k79_136_102 | -
CDP-diacylglycerol synthetase (n-C16:0) | CTP + H+ + 1,2-dihexadecanoyl-sn-glycerol 3-phosphate -> CDP-1,2-dihexadecanoylglycerol + Diphosphate | cytosol | 2.7.7.41 | k79_108_13 | -
Phosphatidate phosphatase (n-C16:0) | H2O + 1,2-dihexadecanoyl-sn-glycerol 3-phosphate -> 1,2-Diacyl-sn-glycerol (dihexadecanoyl, n-C16:0) + Phosphate | cytosol | 3.1.3.4 | k79_128_95 | -
Diacylglycerol kinase (n-C18:0) | 1,2-Diacyl-sn-glycerol (dioctadecanoyl, n-C18:0) + ATP -> ADP + H+ + 1,2-dioctadecanoyl-sn-glycerol 3-phosphate | cytosol | - | k79_136_102 | -
CDP-diacylglycerol synthetase (n-C18:0) | CTP + H+ + 1,2-dioctadecanoyl-sn-glycerol 3-phosphate -> CDP-1,2-dioctadecanoylglycerol + Diphosphate | cytosol | 2.7.7.41 | k79_108_13 | -
Phosphatidate phosphatase (n-C18:0) | H2O + 1,2-dioctadecanoyl-sn-glycerol 3-phosphate -> 1,2-Diacyl-sn-glycerol (dioctadecanoyl, n-C18:0) + Phosphate | cytosol | - | k79_128_95 | -
Diacylglycerol kinase (n-C18:1) | 1,2-Diacyl-sn-glycerol (dioctadec-11-enoyl, n-C18:1) + ATP -> ADP + H+ + 1,2-dioctadec-11-enoyl-sn-glycerol 3-phosphate | cytosol | - | k79_136_102 | -
CDP-diacylglycerol synthetase (n-C18:1) | CTP + H+ + 1,2-dioctadec-11-enoyl-sn-glycerol 3-phosphate -> CDP-1,2-dioctadec-11-enoylglycerol + Diphosphate | cytosol | 2.7.7.41 | k79_108_13 | -
Phosphatidate phosphatase (n-C18:1) | H2O + 1,2-dioctadec-11-enoyl-sn-glycerol 3-phosphate -> 1,2-Diacyl-sn-glycerol (dioctadec-11-enoyl, n-C18:1) + Phosphate | cytosol | - | k79_128_95 | -

Genes: k79_117_40, k79_143_15, k79_117_106, k79_10_30, k79_136_109, k79_16_112, k79_64_50, k79_88_13, k79_9_60, k79_136_102, k79_108_13, k79_117_81, k79_7_41, k79_134_11, k79_9_17, k79_83_21, k79_128_95, k79_12_30, k79_144_87, k79_144_88, k79_144_89